protocatechuate degradation I (meta-cleavage pathway) in an organism or community that the file does not name
Subsystem of CG (cumbof/muODE), a genome-scale metabolic model of an organism or community that the file does not name. It holds 5 reactions and 7 genes.

1. oxaloacetate carboxy-lyase (pyruvate-forming) (rxn00162_c0), EC 1.1.1.38
   H+ + Oxaloacetate -> CO2 + Pyruvate  (cytosol)
   Genes: CP102272_1_2283 or CP102272_1_5117 or CP102272_1_5240 or CP102272_1_5439 or CP102272_1_928 or CP102272_1_929

2. D-4-Hydroxy-2-oxoglutarate glyoxylate-lyase (rxn15044_c0), EC 4.1.1.112
   (2R)-2-hydroxy-4-oxopentanedioate <-> Pyruvate + Glyoxalate  (cytosol)
   Genes: CP102272_1_2283 or CP102272_1_5117 or CP102272_1_928 or CP102272_1_929

3. 2-Hydroxyethylenedicarboxylate carboxy-lyase (pyruvate-forming) (rxn00164_c0), EC 4.1.1.112
   H+ + enol-Oxaloacetate -> CO2 + Pyruvate  (cytosol)
   Genes: CP102272_1_2283 or CP102272_1_5117 or CP102272_1_928 or CP102272_1_929

4. methyloxaloacetate carboxy-lyase (2-oxobutanoate-forming) (rxn00736_c0), EC 4.1.1.112
   H+ + Methyloxaloacetate -> CO2 + 2-Oxobutyrate  (cytosol)
   Genes: CP102272_1_2283 or CP102272_1_5117 or CP102272_1_928 or CP102272_1_929

5. 5-carboxymethyl-2-hydroxymuconic-semialdehyde:NAD+ oxidoreductase (rxn03055_c0), EC 1.2.1.60
   H2O + NAD + 5-Carboxymethyl-2-hydroxymuconic semialdehyde <-> 2 H+ + NADH + 5-Carboxymethyl-2-hydroxymuconate  (cytosol)
   Genes: CP102272_1_873